Monobactam biosynthesis - Flavobacterium psychrophilum FPG3
KEGG pathway fpo00261
Organism: Flavobacterium psychrophilum FPG3 (Prokaryotes > Bacteria > Bacteroidota > Flavobacterium)
Projected from a reference pathway through KEGG orthologs, so not all of it need apply to this organism.
Only part of this genome's gene assignments is listed here.
Class: Metabolism > Biosynthesis of other secondary metabolites

[Reactions]
- L-Aspartate => 4-Phospho-L-aspartate. ATP + L-Aspartate <=> ADP + 4-Phospho-L-aspartate (R00480, EC 2.7.2.4). Catalysed by aspartate kinase: FPG3_01650; bifunctional aspartokinase / homoserine dehydrogenase 1: FPG3_01390.
- (2S,4S)-4-Hydroxy-2,3,4,5-tetrahydrodipicolinate => 2,3,4,5-Tetrahydrodipicolinate. 2,3,4,5-Tetrahydrodipicolinate + NAD+ + H2O <=> (2S,4S)-4-Hydroxy-2,3,4,5-tetrahydrodipicolinate + NADH + H+ (R04198, EC 1.17.1.8). Catalysed by 4-hydroxy-tetrahydrodipicolinate reductase: FPG3_03865.
- (2S,4S)-4-Hydroxy-2,3,4,5-tetrahydrodipicolinate => 2,3,4,5-Tetrahydrodipicolinate. 2,3,4,5-Tetrahydrodipicolinate + NADP+ + H2O <=> (2S,4S)-4-Hydroxy-2,3,4,5-tetrahydrodipicolinate + NADPH + H+ (R04199, EC 1.17.1.8). Catalysed by 4-hydroxy-tetrahydrodipicolinate reductase: FPG3_03865.

[Other genes on the map]
- FPG3_05050: aspartate-semialdehyde dehydrogenase [K00133; EC 1.2.1.11]
